Cardiolipin Biosynthesis CL(13:0/13:0/a-13:0/18:0) (SMP0665744)

Organism: Rattus norvegicus
Category: Metabolite Pathway / Metabolic
Propagated by homology from SMP0225241

Summary:
Cardiolipin (CL) is an important component of the inner mitochondrial membrane where it constitutes about 20% of the total lipid composition. It is essential for the optimal function of numerous enzymes that are involved in mitochondrial energy metabolism (Wikipedia). Cardiolipin biosynthesis occurs mainly in the mitochondria, but there also exists an alternative synthesis route for CDP-diacylglycerol that takes place in the endoplasmic reticulum. This second route may supplement this pathway. All membrane-localized enzymes are coloured dark green in the image. First, dihydroxyacetone phosphate (or glycerone phosphate) from glycolysis is used by the cytosolic enzyme glycerol-3-phosphate dehydrogenase [NAD(+)] to synthesize sn-glycerol 3-phosphate. Second, the mitochondrial outer membrane enzyme glycerol-3-phosphate acyltransferase esterifies an acyl-group to the sn-1 position of sn-glycerol 3-phosphate to form 1-acyl-sn-glycerol 3-phosphate (lysophosphatidic acid or LPA). Third, the enzyme 1-acyl-sn-glycerol-3-phosphate acyltransferase converts LPA into phosphatidic acid (PA or 1,2-diacyl-sn-glycerol 3-phosphate) by esterifying an acyl-group to the sn-2 position of the glycerol backbone. PA is then transferred to the inner mitochondrial membrane to continue cardiolipin synthesis. Fourth, magnesium-dependent phosphatidate cytidylyltransferase catalyzes the conversion of PA into CDP-diacylglycerol. Fifth, CDP-diacylglycerol--glycerol-3-phosphate 3-phosphatidyltransferase synthesizes phosphatidylglycerophosphate (PGP). Sixth, phosphatidylglycerophosphatase and protein-tyrosine phosphatase dephosphorylates PGP to form phosphatidylglycerol (PG). Last, cardiolipin synthase catalyzes the synthesis of cardiolipin by transferring a phosphatidyl group from a second CDP-diacylglycerol to PG. It requires a divalent metal cation cofactor.

References:
PMID 15057822, PMID 22673903, PMID 15489334, PMID 15632090